ecoli (jotech/gapseq): fucose degradation
Organism: an organism or community that the file does not name
3 reactions and 6 genes.

reaction | equation | compartment | EC | gene rule | PMID
rxn02263_c0: L-fucose aldose-ketose-isomerase | L-Fucose <=> L-Fuculose | cytosol | 5.3.1.3 | NP_417282.1 | -
rxn02319_c0: ATP:L-fuculose 1-phosphotransferase | ATP + L-Fuculose => H+ + ADP + L-Fuculose1-phosphate | cytosol | 2.7.1.51 | NP_417283.2 or NP_418340.1 | -
rxn01620_c0: L-Fuculose-1-phosphate lactaldehyde-lyase | L-Fuculose1-phosphate <=> Glycerone-phosphate + L-Lactaldehyde | cytosol | 4.1.2.17 | NP_417218.1 or NP_417280.1 or NP_417281.1 | -